De Novo Triacylglycerol Biosynthesis TG(i-20:0/a-13:0/19:0) (PW165683)

Organism: Bos taurus
Category: Metabolic
Propagated by homology from PW041126

Reactions among these elements:
1. Dihydroxyacetone phosphate + NADH => Glycerol 3-phosphate + NAD; catalysed by Glycerol-3-phosphate dehydrogenase [NAD(+)], cytoplasmic (GPD1)
2. Isoeicosanoyl-CoA + Glycerol 3-phosphate => Coenzyme A + LysoPA(i-20:0/0:0); catalysed by Glycerol-3-phosphate acyltransferase (GNPAT)
3. LysoPA(i-20:0/0:0) + Anteisotridecanoyl-CoA => Coenzyme A + PA(i-20:0/a-13:0); catalysed by 1-Acyl-sn-glycerol-3-phosphate acyltransferase (AGPAT1)
4. PA(i-20:0/a-13:0) + Water => DG(i-20:0/a-13:0/0:0) + Phosphate; catalysed by Phosphatidate phosphatase
5. DG(i-20:0/a-13:0/0:0) + Nonadecanoyl-CoA => TG(i-20:0/a-13:0/19:0) + Coenzyme A; catalysed by Diacylglycerol O-acyltransferase

Proteins:
Glycerol-3-phosphate dehydrogenase [NAD(+)], cytoplasmic (GPD1, Q5EA88)

Metabolites:
Anteisotridecanoyl-CoA; Coenzyme A; DG(i-20:0/a-13:0/0:0); Dihydroxyacetone phosphate; Glycerol 3-phosphate; Hydrogen Ion; Isoeicosanoyl-CoA; LysoPA(i-20:0/0:0); NAD; NADH; Nonadecanoyl-CoA; PA(i-20:0/a-13:0); Phosphate; TG(i-20:0/a-13:0/19:0); Water

Summary:
A triglyceride (TG, triacylglycerol, TAG, or triacylglyceride) is an ester derived from glycerol and three fatty acids. Triglycerides are the main constituents of body fat in humans and other animals, as well as vegetable fat. They are also present in the blood to enable the bidirectional transference of adipose fat and blood glucose from the liver, and are a major component of human skin oils. (Wikipedia) De novo biosynthesis of triglycerides is also known as the phosphatidic acid pathway, and it is mainly associated with the liver and adipose tissue. All membrane-localized enzymes are coloured dark green in the image. First, dihydroxyacetone phosphate (or glycerone phosphate) from glycolysis is used by the cytosolic enzyme glycerol-3-phosphate dehydrogenase [NAD(+)] to synthesize sn-glycerol 3-phosphate. Second, the mitochondrial outer membrane enzyme glycerol-3-phosphate acyltransferase esterifies an acyl-group to the sn-1 position of sn-glycerol 3-phosphate to form 1-acyl-sn-glycerol 3-phosphate (lysophosphatidic acid or LPA). The next three steps are localized to the endoplasmic reticulum membrane. The enzyme 1-acyl-sn-glycerol-3-phosphate acyltransferase converts LPA into phosphatidic acid (1,2-diacyl-sn-glycerol 3-phosphate) by esterifying an acyl-group to the sn-2 position of the glycerol backbone. Next, magnesium-dependent phosphatidate phosphatase catalyzes the conversion of phosphatidic acid into diacylglycerol. Last, the enzyme diacylglycerol O-acyltransferase synthesizes triacylglycerol from diacylglycerol and a fatty acyl-CoA.